A KEGG organism pathway
Organism: Mycobacterium canettii CIPT 140070017 (Prokaryotes > Bacteria > Actinomycetota > Mycobacterium)
Projected from a reference pathway through KEGG orthologs, so not all of it need apply to this organism.

## Reaction sequence 1
1) beta-D-Glucose 6-phosphate => D-Glucono-1,5-lactone 6-phosphate. beta-D-Glucose 6-phosphate + NADP+ <=> D-Glucono-1,5-lactone 6-phosphate + NADPH + H+ (R02736, EC 1.1.1.363, 1.1.1.49). Catalysed by glucose-6-phosphate 1-dehydrogenase: zwf (BN45_30169), zwf (BN45_30539). Alternatively: beta-D-Glucose 6-phosphate + NAD+ <=> D-Glucono-1,5-lactone 6-phosphate + NADH + H+ (R10907, EC 1.1.1.363). Catalysed by glucose-6-phosphate 1-dehydrogenase: zwf.
2) D-Glucono-1,5-lactone 6-phosphate => 6-Phospho-D-gluconate. D-Glucono-1,5-lactone 6-phosphate + H2O <=> 6-Phospho-D-gluconate (R02035, EC 3.1.1.31). Catalysed by 6-phosphogluconolactonase: devB (BN45_30537).
3) 6-Phospho-D-gluconate => D-Ribulose 5-phosphate. 6-Phospho-D-gluconate + NADP+ <=> D-Ribulose 5-phosphate + CO2 + NADPH + H+ (R01528, EC 1.1.1.44). Catalysed by 6-phosphogluconate dehydrogenase: gnd (BN45_30170), gnd (BN45_50108). Alternatively: 6-Phospho-D-gluconate + NAD+ <=> D-Ribulose 5-phosphate + CO2 + NADH + H+ (R10221, EC 1.1.1.343). Catalysed by 6-phosphogluconate dehydrogenase: gnd.
4) D-Ribulose 5-phosphate <=> D-Xylulose 5-phosphate (R01529, EC 5.1.3.1). Catalysed by ribulose-phosphate 3-epimerase: rpe (BN45_30500).
5) From the product of step 3: D-Ribulose 5-phosphate <=> D-Ribose 5-phosphate. D-Ribose 5-phosphate <=> D-Ribulose 5-phosphate (R01056, EC 5.3.1.6). Catalysed by ribose 5-phosphate isomerase B: rpiB (BN45_50848).
6) D-Ribose 5-phosphate + D-Xylulose 5-phosphate <=> Sedoheptulose 7-phosphate + D-Glyceraldehyde 3-phosphate. Sedoheptulose 7-phosphate + D-Glyceraldehyde 3-phosphate <=> D-Ribose 5-phosphate + D-Xylulose 5-phosphate (R01641, EC 2.2.1.1). Catalysed by transketolase: tkt (BN45_30541).
7) Sedoheptulose 7-phosphate + D-Glyceraldehyde 3-phosphate <=> D-Erythrose 4-phosphate + D-Fructose 6-phosphate (R08575, EC 2.2.1.2). Catalysed by transaldolase: tal (BN45_30540).
8) D-Erythrose 4-phosphate + D-Xylulose 5-phosphate <=> D-Fructose 6-phosphate + D-Glyceraldehyde 3-phosphate. D-Fructose 6-phosphate + D-Glyceraldehyde 3-phosphate <=> D-Erythrose 4-phosphate + D-Xylulose 5-phosphate (R01067, EC 2.2.1.1). Catalysed by transketolase: tkt.
9) D-Fructose 6-phosphate <=> alpha-D-Glucose 6-phosphate. alpha-D-Glucose 6-phosphate <=> D-Fructose 6-phosphate (R13199, EC 5.3.1.9). Catalysed by glucose-6-phosphate isomerase: pgi (BN45_20251).
10) alpha-D-Glucose 6-phosphate <=> beta-D-Glucose 6-phosphate (R02739, EC 5.3.1.9). Catalysed by glucose-6-phosphate isomerase: pgi.

## Reaction sequence 2
1) alpha-D-Glucose => alpha-D-Glucose 6-phosphate. ATP + alpha-D-Glucose <=> ADP + alpha-D-Glucose 6-phosphate (R01786, EC 2.7.1.2). Catalysed by glucokinase: BN45_10744. Alternatively: Polyphosphate + alpha-D-Glucose <=> Polyphosphate + alpha-D-Glucose 6-phosphate (R02189, EC 2.7.1.63). Catalysed by polyphosphate glucokinase: ppgK (BN45_51081).
2) alpha-D-Glucose 6-phosphate <=> D-Fructose 6-phosphate. Reaction R13199 (pgi), as in step 9 of reaction sequence 1.
3) D-Fructose 6-phosphate => D-Fructose 1,6-bisphosphate. ATP + D-Fructose 6-phosphate <=> ADP + D-Fructose 1,6-bisphosphate (R00756, EC 2.7.1.11). Catalysed by 6-phosphofructokinase 2: pfkB (BN45_50323); ATP-dependent phosphofructokinase / diphosphate-dependent phosphofructokinase: pfkA (BN45_51436).
4) D-Fructose 1,6-bisphosphate <=> Glycerone phosphate + D-Glyceraldehyde 3-phosphate (R01068, EC 4.1.2.13). Catalysed by fructose-bisphosphate aldolase, class II: fba (BN45_10405).
5) Glycerone phosphate <=> D-Glyceraldehyde 3-phosphate. D-Glyceraldehyde 3-phosphate <=> Glycerone phosphate (R01015, EC 5.3.1.1). Catalysed by triosephosphate isomerase (TIM): tpi (BN45_30528).
6) D-Glyceraldehyde 3-phosphate <=> 3-Phospho-D-glyceroyl phosphate. D-Glyceraldehyde 3-phosphate + Orthophosphate + NAD+ <=> 3-Phospho-D-glyceroyl phosphate + NADH + H+ (R01061, EC 1.2.1.12). Catalysed by glyceraldehyde 3-phosphate dehydrogenase (phosphorylating): gap (BN45_30526).
7) 3-Phospho-D-glyceroyl phosphate <=> 3-Phospho-D-glycerate. ATP + 3-Phospho-D-glycerate <=> ADP + 3-Phospho-D-glyceroyl phosphate (R01512, EC 2.7.2.3). Catalysed by phosphoglycerate kinase: pgk (BN45_30527).
8) 3-Phospho-D-glycerate <=> 2-Phospho-D-glycerate. 2-Phospho-D-glycerate <=> 3-Phospho-D-glycerate (R01518, EC 5.4.2.11). Catalysed by 2,3-bisphosphoglycerate-dependent phosphoglycerate mutase: gpm (BN45_10540).
9) 2-Phospho-D-glycerate <=> Phosphoenolpyruvate. 2-Phospho-D-glycerate <=> Phosphoenolpyruvate + H2O (R00658, EC 4.2.1.11). Catalysed by enolase 1/2/3: eno (BN45_30057).
10) Phosphoenolpyruvate => Pyruvate. ATP + Pyruvate <=> ADP + Phosphoenolpyruvate (R00200, EC 2.7.1.40). Catalysed by pyruvate kinase: pykA (BN45_40085).

## Reaction sequence 3
1) Acetyl-CoA + Oxaloacetate <=> Citrate. Citrate + CoA <=> Acetyl-CoA + H2O + Oxaloacetate (R00351, EC 2.3.3.1, 2.3.3.5). Catalysed by citrate synthase: citA (BN45_20181), gltA (BN45_20188); 2-methylcitrate synthase: gltA (BN45_30181).
2) Citrate => Isocitrate. Citrate <=> cis-Aconitate + H2O (R01325, EC 4.2.1.3). Catalysed by aconitate hydratase A / 2-methylisocitrate dehydratase: acnA (BN45_30574). Then: Isocitrate <=> cis-Aconitate + H2O (R01900, EC 4.2.1.3). Catalysed by aconitate hydratase A / 2-methylisocitrate dehydratase: acnA. Alternatively: Citrate <=> Isocitrate (R01324, EC 4.2.1.3). Catalysed by aconitate hydratase A / 2-methylisocitrate dehydratase: acnA.
3) Isocitrate => 2-Oxoglutarate. Isocitrate + NADP+ <=> Oxalosuccinate + NADPH + H+ (R01899, EC 1.1.1.42). Catalysed by isocitrate dehydrogenase: icd (BN45_10078), icd (BN45_60383). Then: Oxalosuccinate <=> 2-Oxoglutarate + CO2 (R00268, EC 1.1.1.42). Catalysed by isocitrate dehydrogenase: icd. Alternatively: Isocitrate + NADP+ <=> 2-Oxoglutarate + CO2 + NADPH + H+ (R00267, EC 1.1.1.42). Catalysed by isocitrate dehydrogenase: icd.
4) 2-Oxoglutarate + Enzyme N6-(lipoyl)lysine => [Dihydrolipoyllysine-residue succinyltransferase] S-succinyldihydrolipoyllysine. 2-Oxoglutarate + Thiamin diphosphate <=> 3-Carboxy-1-hydroxypropyl-ThPP + CO2 (R00621, EC 1.2.4.2). Catalysed by multifunctional 2-oxoglutarate metabolism enzyme: kgd (BN45_30312). Then: 3-Carboxy-1-hydroxypropyl-ThPP + Enzyme N6-(lipoyl)lysine <=> [Dihydrolipoyllysine-residue succinyltransferase] S-succinyldihydrolipoyllysine + Thiamin diphosphate (R03316, EC 1.2.4.2). Catalysed by multifunctional 2-oxoglutarate metabolism enzyme: kgd. Alternatively: 2-Oxoglutarate + Enzyme N6-(lipoyl)lysine <=> [Dihydrolipoyllysine-residue succinyltransferase] S-succinyldihydrolipoyllysine + CO2 (R01700, EC 1.2.4.2). Catalysed by multifunctional 2-oxoglutarate metabolism enzyme: kgd.
5) [Dihydrolipoyllysine-residue succinyltransferase] S-succinyldihydrolipoyllysine => Succinyl-CoA + Enzyme N6-(dihydrolipoyl)lysine. Succinyl-CoA + Enzyme N6-(dihydrolipoyl)lysine <=> CoA + [Dihydrolipoyllysine-residue succinyltransferase] S-succinyldihydrolipoyllysine (R02570, EC 2.3.1.61). Catalysed by multifunctional 2-oxoglutarate metabolism enzyme: kgd.
6) Enzyme N6-(dihydrolipoyl)lysine => Enzyme N6-(lipoyl)lysine. Enzyme N6-(dihydrolipoyl)lysine + NAD+ <=> Enzyme N6-(lipoyl)lysine + NADH + H+ (R07618, EC 1.8.1.4). Catalysed by dihydrolipoyl dehydrogenase: lpd (BN45_10511).
  Alternative to steps 4-5: 2-Oxoglutarate <=> Succinyl-CoA. 2 Reduced ferredoxin + Succinyl-CoA + CO2 + 2 H+ <=> 2 Oxidized ferredoxin + 2-Oxoglutarate + CoA (R01197, EC 1.2.7.11, 1.2.7.3). Catalysed by 2-oxoglutarate/2-oxoacid ferredoxin oxidoreductase subunit alpha: BN45_50837; 2-oxoglutarate/2-oxoacid ferredoxin oxidoreductase subunit beta: BN45_50836.
7) Succinyl-CoA <=> Succinate. ATP + Succinate + CoA <=> ADP + Orthophosphate + Succinyl-CoA (R00405, EC 6.2.1.5). Catalysed by succinyl-CoA synthetase alpha subunit: sucD (BN45_20260); succinyl-CoA synthetase beta subunit: sucC (BN45_20259).
8) Succinate <=> Fumarate. Quinone + Succinate <=> Hydroquinone + Fumarate (R02164, EC 1.3.5.1). Catalysed by succinate dehydrogenase flavoprotein subunit: BN45_10272, sdhA (BN45_60359); succinate dehydrogenase iron-sulfur subunit: BN45_10271, sdhB (BN45_60360); succinate dehydrogenase cytochrome b subunit: sdhC (BN45_60357); succinate dehydrogenase membrane anchor subunit: sdhD (BN45_60358); succinate dehydrogenase flavoprotein subunit: frdA (BN45_40028); succinate dehydrogenase iron-sulfur subunit: frdB (BN45_40029); succinate dehydrogenase subunit C: frdC (BN45_40030); succinate dehydrogenase subunit D: frdD (BN45_40031).
9) Fumarate <=> (S)-Malate. (S)-Malate <=> Fumarate + H2O (R01082, EC 4.2.1.2). Catalysed by fumarate hydratase, class II: fum (BN45_30140).
10) (S)-Malate => Oxaloacetate. (S)-Malate + NAD+ <=> Oxaloacetate + NADH + H+ (R00342, EC 1.1.1.37). Catalysed by malate dehydrogenase: mdh (BN45_30303). Alternatively: (S)-Malate + Quinone <=> Oxaloacetate + Hydroquinone (R00361, EC 1.1.5.4). Catalysed by malate dehydrogenase (quinone): mqo (BN45_51248).

## Reaction sequence 4 (genes listed for only part of it)
1) Oxaloacetate + Propanoyl-CoA <=> 2-Methylcitrate. 2-Methylcitrate + CoA <=> Propanoyl-CoA + Oxaloacetate + H2O (R00931, EC 2.3.3.5). Catalysed by 2-methylcitrate synthase: gltA.
2) 2-Methylcitrate => 2-Methyl-trans-aconitate. Reaction R11263. No gene is listed for this step.
3) 2-Methyl-trans-aconitate => (Z)-But-2-ene-1,2,3-tricarboxylate. Reaction R11264. No gene is listed for this step.
  Alternative to steps 2-3: 2-Methylcitrate => (Z)-But-2-ene-1,2,3-tricarboxylate. 2-Methylcitrate <=> (Z)-But-2-ene-1,2,3-tricarboxylate + H2O (R04424, EC 4.2.1.79). Catalysed by 2-methylcitrate dehydratase: BN45_30180.
4) (Z)-But-2-ene-1,2,3-tricarboxylate <=> (2S,3R)-3-Hydroxybutane-1,2,3-tricarboxylate. (2S,3R)-3-Hydroxybutane-1,2,3-tricarboxylate <=> (Z)-But-2-ene-1,2,3-tricarboxylate + H2O (R04425, EC 4.2.1.99). Catalysed by aconitate hydratase A / 2-methylisocitrate dehydratase: acnA.
5) (2S,3R)-3-Hydroxybutane-1,2,3-tricarboxylate <=> Succinate. (2S,3R)-3-Hydroxybutane-1,2,3-tricarboxylate <=> Pyruvate + Succinate (R00409, EC 4.1.3.30). Catalysed by isocitrate/methylisocitrate lyase: icl (BN45_10516), aceA (BN45_50186).
6) Succinate <=> Fumarate. Reaction R02164 (BN45_10272, sdhA, BN45_10271, sdhB, sdhC, sdhD, frdA, frdB, frdC, frdD), as in step 8 of reaction sequence 3.
7) Fumarate <=> (S)-Malate. Reaction R01082 (fum), as in step 9 of reaction sequence 3.
8) (S)-Malate => Oxaloacetate. Reaction R00342 (mdh), as in step 10 of reaction sequence 3. Alternatively: Reaction R00361 (mqo), as in step 10 of reaction sequence 3.

## Reaction sequence 5
1) Acetyl-CoA + Oxaloacetate <=> Citrate. Reaction R00351 (citA, gltA), as in step 1 of reaction sequence 3.
2) Citrate => cis-Aconitate. Reaction R01325 (acnA), as in step 2 of reaction sequence 3.
3) cis-Aconitate => Isocitrate. Reaction R01900 (acnA), as in step 2 of reaction sequence 3.
4) Isocitrate => Glyoxylate. Isocitrate <=> Succinate + Glyoxylate (R00479, EC 4.1.3.1). Catalysed by isocitrate/methylisocitrate lyase: icl, aceA.
5) Acetyl-CoA + Glyoxylate <=> (S)-Malate. (S)-Malate + CoA <=> Acetyl-CoA + H2O + Glyoxylate (R00472, EC 2.3.3.9). Catalysed by malate synthase: glcB (BN45_50100).
6) (S)-Malate <=> Oxaloacetate. Reaction R00342 (mdh), as in step 10 of reaction sequence 3.

## Reaction sequence 6
1) Glycine + Lipoylprotein <=> [Protein]-S8-aminomethyldihydrolipoyllysine + CO2 (R03425, EC 1.4.4.2). Catalysed by glycine cleavage system P protein (glycine dehydrogenase): gcvP (BN45_50095).
2) [Protein]-S8-aminomethyldihydrolipoyllysine + Tetrahydrofolate <=> Dihydrolipoylprotein + 5,10-Methylenetetrahydrofolate + Ammonia (R04125, EC 2.1.2.10). Catalysed by glycine cleavage system T protein (aminomethyltransferase): gcvT (BN45_50537).
3) Dihydrolipoylprotein => Lipoylprotein. Dihydrolipoylprotein + NAD+ <=> Lipoylprotein + NADH + H+ (R03815, EC 1.8.1.4). Catalysed by dihydrolipoyl dehydrogenase: lpd.
4) From the substrate of step 2: Glycine + Tetrahydrofolate => Ammonia + 5,10-Methylenetetrahydrofolate. Glycine + Tetrahydrofolate + NAD+ <=> 5,10-Methylenetetrahydrofolate + Ammonia + CO2 + NADH + H+ (R01221, EC 1.4.1.27). Catalysed by glycine cleavage system P protein (glycine dehydrogenase): gcvP; dihydrolipoyl dehydrogenase: lpd; glycine cleavage system T protein (aminomethyltransferase): gcvT; glycine cleavage system H protein: gcvH (BN45_50089).

## Reaction sequence 7
1) 3-Phospho-D-glycerate => 3-Phosphonooxypyruvate. 3-Phospho-D-glycerate + NAD+ <=> 3-Phosphonooxypyruvate + NADH + H+ (R01513, EC 1.1.1.95). Catalysed by D-3-phosphoglycerate dehydrogenase / 2-oxoglutarate reductase: serA (BN45_10835), serA (BN45_51416).
2) 3-Phosphonooxypyruvate => O-Phospho-L-serine. O-Phospho-L-serine + 2-Oxoglutarate <=> 3-Phosphonooxypyruvate + L-Glutamate (R04173, EC 2.6.1.52). Catalysed by phosphoserine aminotransferase: serC (BN45_20174).
3) O-Phospho-L-serine => L-Serine. O-Phospho-L-serine + H2O <=> L-Serine + Orthophosphate (R00582, EC 3.1.3.3). Catalysed by phosphoserine phosphatase: serB (BN45_60023).

## Reaction sequence 8
1) Propanoyl-CoA => (S)-Methylmalonyl-CoA. ATP + Propanoyl-CoA + HCO3- <=> ADP + Orthophosphate + (S)-Methylmalonyl-CoA (R01859, EC 6.4.1.3). Catalysed by acetyl-CoA/propionyl-CoA/long-chain acyl-CoA carboxylase, biotin carboxylase, biotin carboxyl carrier protein: accA (BN45_60323); acetyl-CoA/propionyl-CoA carboxylase carboxyl transferase subunit: accD (BN45_50579); propionyl-CoA/long-chain acyl-CoA carboxylase carboxyl transferase subunit: accD (BN45_60317); acyl-CoA carboxylase epsilon subunit: BN45_60319.
2) (S)-Methylmalonyl-CoA => (R)-Methylmalonyl-CoA. (R)-Methylmalonyl-CoA <=> (S)-Methylmalonyl-CoA (R02765, EC 5.1.99.1). Catalysed by methylmalonyl-CoA/ethylmalonyl-CoA epimerase: BN45_30403.
3) (R)-Methylmalonyl-CoA <=> Succinyl-CoA (R00833, EC 5.4.99.2). Catalysed by methylmalonyl-CoA mutase: mutA (BN45_30594), mutB (BN45_30595).

## Reaction sequence 9
1) L-Serine => O-Acetyl-L-serine. L-Serine + Acetyl-CoA <=> O-Acetyl-L-serine + CoA (R00586, EC 2.3.1.30). Catalysed by serine O-acetyltransferase: cysE (BN45_50693).
2) O-Acetyl-L-serine + Hydrogen sulfide => L-Cysteine. O-Acetyl-L-serine + Hydrogen sulfide <=> L-Cysteine + Acetate (R00897, EC 2.5.1.47). Catalysed by cysteine synthase: BN45_110039, cysK (BN45_50692).

## Reaction sequence 10
1) Acetyl-CoA <=> Acetyl phosphate. Acetyl-CoA + Orthophosphate <=> CoA + Acetyl phosphate (R00230, EC 2.3.1.8). Catalysed by phosphate acetyltransferase: pta (BN45_10446).
2) Acetyl phosphate <=> Acetate. ATP + Acetate <=> ADP + Acetyl phosphate (R00315, EC 2.7.2.1). Catalysed by acetate kinase: ackA (BN45_10447).

## Reaction sequence 11 (genes listed for only part of it)
1) CO2 + D-Ribulose 1,5-bisphosphate => 3-Phospho-D-glycerate. Reaction R00024. No gene is listed for this step.
2) 3-Phospho-D-glycerate <=> 3-Phospho-D-glyceroyl phosphate. Reaction R01512 (pgk), as in step 7 of reaction sequence 2.
3) 3-Phospho-D-glyceroyl phosphate <=> D-Glyceraldehyde 3-phosphate. Reaction R01061 (gap), as in step 6 of reaction sequence 2.
4) D-Glyceraldehyde 3-phosphate <=> Glycerone phosphate. Reaction R01015 (tpi), as in step 5 of reaction sequence 2.
5) D-Glyceraldehyde 3-phosphate + Glycerone phosphate <=> D-Fructose 1,6-bisphosphate. Reaction R01068 (fba), as in step 4 of reaction sequence 2.
6) D-Fructose 1,6-bisphosphate => D-Fructose 6-phosphate. D-Fructose 1,6-bisphosphate + H2O <=> D-Fructose 6-phosphate + Orthophosphate (R00762, EC 3.1.3.11). Catalysed by fructose-1,6-bisphosphatase II: BN45_30141.
7) D-Fructose 6-phosphate + D-Glyceraldehyde 3-phosphate <=> D-Erythrose 4-phosphate + D-Xylulose 5-phosphate. Reaction R01067 (tkt), as in step 8 of reaction sequence 1.
8) D-Erythrose 4-phosphate + Glycerone phosphate => Sedoheptulose 1,7-bisphosphate. Sedoheptulose 1,7-bisphosphate <=> Glycerone phosphate + D-Erythrose 4-phosphate (R01829, EC 4.1.2.13). Catalysed by fructose-bisphosphate aldolase, class II: fba.
9) From the product of step 7: D-Erythrose 4-phosphate + D-Fructose 6-phosphate <=> Sedoheptulose 7-phosphate + D-Glyceraldehyde 3-phosphate. Reaction R08575 (tal), as in step 7 of reaction sequence 1.
10) From the product of step 8: Sedoheptulose 1,7-bisphosphate => Sedoheptulose 7-phosphate. Reaction R01845. No gene is listed for this step.
11) Sedoheptulose 7-phosphate + D-Glyceraldehyde 3-phosphate <=> D-Ribose 5-phosphate + D-Xylulose 5-phosphate. Reaction R01641 (tkt), as in step 6 of reaction sequence 1.
12) D-Ribose 5-phosphate <=> D-Ribulose 5-phosphate. Reaction R01056 (rpiB), as in step 5 of reaction sequence 1.
13) From the product of step 11: D-Xylulose 5-phosphate <=> D-Ribulose 5-phosphate. Reaction R01529 (rpe), as in step 4 of reaction sequence 1.
14) D-Ribulose 5-phosphate => D-Ribulose 1,5-bisphosphate. Reaction R01523. No gene is listed for this step.

## Reaction sequence 12 (genes listed for only part of it)
1) Acetyl-CoA <=> Pyruvate. 2 Reduced ferredoxin + Acetyl-CoA + CO2 + 2 H+ <=> 2 Oxidized ferredoxin + Pyruvate + CoA (R01196, EC 1.2.7.11). Catalysed by 2-oxoglutarate/2-oxoacid ferredoxin oxidoreductase subunit alpha: BN45_50837; 2-oxoglutarate/2-oxoacid ferredoxin oxidoreductase subunit beta: BN45_50836.
2) Pyruvate => Phosphoenolpyruvate. ATP + Pyruvate + Orthophosphate <=> AMP + Phosphoenolpyruvate + Diphosphate (R00206, EC 2.7.9.1). Catalysed by pyruvate, orthophosphate dikinase: ppdK (BN45_30176).
3) Phosphoenolpyruvate => Oxaloacetate. Reaction R00345. No gene is listed for this step.
  Alternative to steps 2-3: Pyruvate => Oxaloacetate. ATP + Pyruvate + HCO3- <=> ADP + Orthophosphate + Oxaloacetate (R00344, EC 6.4.1.1). Catalysed by pyruvate carboxylase: pca (BN45_51381).
4) Oxaloacetate <=> (S)-Malate. Reaction R00342 (mdh), as in step 10 of reaction sequence 3.
5) (S)-Malate <=> Fumarate. Reaction R01082 (fum), as in step 9 of reaction sequence 3.
6) Fumarate <=> Succinate. Reaction R02164 (BN45_10272, sdhA, BN45_10271, sdhB, sdhC, sdhD, frdA, frdB, frdC, frdD), as in step 8 of reaction sequence 3.
7) Succinate <=> Succinyl-CoA. Reaction R00405 (sucD, sucC), as in step 7 of reaction sequence 3.
8) Succinyl-CoA <=> 2-Oxoglutarate. Reaction R01197 (BN45_50837, BN45_50836), as in the alternative to steps 4-5 of reaction sequence 3.
9) 2-Oxoglutarate <=> Isocitrate. Reaction R00267 (icd), as in step 3 of reaction sequence 3.
10) Isocitrate => cis-Aconitate. Reaction R01900 (acnA), as in step 2 of reaction sequence 3.
11) cis-Aconitate => Citrate. Reaction R01325 (acnA), as in step 2 of reaction sequence 3.
12) Citrate => (3S)-Citryl-CoA. Reaction R01322. No gene is listed for this step.
13) (3S)-Citryl-CoA => Oxaloacetate + Acetyl-CoA. Reaction R00354. No gene is listed for this step.

## Further reactions
  Acetyl-CoA => Malonyl-CoA. ATP + Acetyl-CoA + HCO3- <=> ADP + Orthophosphate + Malonyl-CoA (R00742, EC 6.4.1.2). Catalysed by acetyl-CoA carboxylase biotin carboxyl carrier protein: TB7 (BN45_60247); acetyl-CoA/propionyl-CoA/long-chain acyl-CoA carboxylase, biotin carboxylase, biotin carboxyl carrier protein: accA; acetyl-CoA/propionyl-CoA carboxylase carboxyl transferase subunit: accD.
  3-Hydroxypropionyl-CoA => Propenoyl-CoA. 3-Hydroxypropionyl-CoA <=> Propenoyl-CoA + H2O (R03045, EC 4.2.1.17). Catalysed by 3-hydroxyacyl-CoA dehydrogenase / enoyl-CoA hydratase / 3-hydroxybutyryl-CoA epimerase: fadB (BN45_20151).
  Crotonoyl-CoA <=> (S)-3-Hydroxybutanoyl-CoA. (S)-3-Hydroxybutanoyl-CoA <=> Crotonoyl-CoA + H2O (R03026, EC 4.2.1.17). Catalysed by 3-hydroxyacyl-CoA dehydrogenase / enoyl-CoA hydratase / 3-hydroxybutyryl-CoA epimerase: fadB.
  (S)-3-Hydroxybutanoyl-CoA <=> Acetoacetyl-CoA. (S)-3-Hydroxybutanoyl-CoA + NAD+ <=> Acetoacetyl-CoA + NADH + H+ (R01975, EC 1.1.1.35). Catalysed by 3-hydroxyacyl-CoA dehydrogenase / enoyl-CoA hydratase / 3-hydroxybutyryl-CoA epimerase: fadB.
  Acetoacetyl-CoA <=> Acetyl-CoA. 2 Acetyl-CoA <=> CoA + Acetoacetyl-CoA (R00238, EC 2.3.1.16, 2.3.1.9). Catalysed by acetyl-CoA C-acetyltransferase: ltp (BN45_100014), fadA (BN45_100041), fadA (BN45_100051), fadA (BN45_10267), fadA (BN45_20150), BN45_20211, fadA (BN45_30114), fadA (BN45_30404), BN45_50132.
  (2S)-Ethylmalonyl-CoA <=> (2R)-Ethylmalonyl-CoA (R09979, EC 5.1.99.1). Catalysed by methylmalonyl-CoA/ethylmalonyl-CoA epimerase: BN45_30403.
  Glycine => L-Serine. 5,10-Methylenetetrahydrofolate + Glycine + H2O <=> Tetrahydrofolate + L-Serine (R00945, EC 2.1.2.1). Catalysed by glycine hydroxymethyltransferase: glyA (BN45_10082), glyA (BN45_30135).
  (S)-Malate <=> Pyruvate. (S)-Malate + NAD+ <=> Pyruvate + CO2 + NADH + H+ (R00214, EC 1.1.1.38). Catalysed by malate dehydrogenase (oxaloacetate-decarboxylating): mez (BN45_50689).
  Acetate => Acetyl-CoA. ATP + Acetate + CoA <=> AMP + Diphosphate + Acetyl-CoA (R00235, EC 6.2.1.1). Catalysed by acetyl-CoA synthetase: acs (BN45_110020).
  10-Formyltetrahydrofolate => 5,10-Methenyltetrahydrofolate. 5,10-Methenyltetrahydrofolate + H2O <=> 10-Formyltetrahydrofolate + H+ (R01655, EC 3.5.4.9). Catalysed by methylenetetrahydrofolate dehydrogenase (NADP+) / methenyltetrahydrofolate cyclohydrolase: folD (BN45_60388).
  5,10-Methenyltetrahydrofolate => 5,10-Methylenetetrahydrofolate. 5,10-Methylenetetrahydrofolate + NADP+ <=> 5,10-Methenyltetrahydrofolate + NADPH (R01220, EC 1.5.1.5). Catalysed by methylenetetrahydrofolate dehydrogenase (NADP+) / methenyltetrahydrofolate cyclohydrolase: folD.
  3-Oxopropanoate => Acetyl-CoA. 3-Oxopropanoate + CoA + NAD+ <=> Acetyl-CoA + CO2 + NADH + H+ (R00705, EC 1.2.1.18, 1.2.1.27). Catalysed by malonate-semialdehyde dehydrogenase (acetylating) / methylmalonate-semialdehyde dehydrogenase: mmsA (BN45_20013).
  3-Oxopropanoate => Acetyl-CoA. 3-Oxopropanoate + CoA + NADP+ <=> Acetyl-CoA + CO2 + NADPH + H+ (R00706, EC 1.2.1.18). Catalysed by malonate-semialdehyde dehydrogenase (acetylating) / methylmalonate-semialdehyde dehydrogenase: mmsA.
  D-Ribose 5-phosphate <=> 5-Phospho-alpha-D-ribose 1-diphosphate. ATP + D-Ribose 5-phosphate <=> AMP + 5-Phospho-alpha-D-ribose 1-diphosphate (R01049, EC 2.7.6.1). Catalysed by ribose-phosphate pyrophosphokinase: prsA (BN45_30050).
  Pyruvate => Acetyl-CoA. Pyruvate + CoA + NAD+ <=> Acetyl-CoA + CO2 + NADH + H+ (R00209, EC 1.2.1.104). Catalysed by pyruvate dehydrogenase E1 component: aceE (BN45_50573); dihydrolipoyl dehydrogenase: lpd; pyruvate dehydrogenase E2 component (dihydrolipoyllysine-residue acetyltransferase): dlaT (BN45_50542).
  (S)-3-Hydroxybutanoyl-CoA <=> Acetoacetyl-CoA. (S)-3-Hydroxybutanoyl-CoA + NADP+ <=> Acetoacetyl-CoA + NADPH + H+ (R01976, EC 1.1.1.157). Catalysed by 3-hydroxybutyryl-CoA dehydrogenase: fadB (BN45_10517), fadB (BN45_40195).
  2-Oxoglutarate => Succinyl-CoA. 2-Oxoglutarate + CoA + NAD+ <=> Succinyl-CoA + CO2 + NADH + H+ (R08549, EC 1.2.1.105). Catalysed by dihydrolipoyl dehydrogenase: lpd; multifunctional 2-oxoglutarate metabolism enzyme: kgd.
  alpha-D-Glucose 6-phosphate <=> beta-D-Fructose 6-phosphate (R02740, EC 5.3.1.9). Catalysed by glucose-6-phosphate isomerase: pgi.
  L-Serine => Ammonia + Pyruvate. L-Serine <=> Pyruvate + Ammonia (R00220, EC 4.3.1.17, 4.3.1.19). Catalysed by L-serine dehydratase: sdaA (BN45_10081); threonine dehydratase: ilvA (BN45_40036).
  Formaldehyde => Formate. S-(Hydroxymethyl)glutathione + NAD+ <=> S-Formylglutathione + NADH + H+ (R06983, EC 1.1.1.284). Catalysed by S-(hydroxymethyl)glutathione dehydrogenase / alcohol dehydrogenase: adhB (BN45_20030).

This pathway is Carbon metabolism - Mycobacterium canettii CIPT 140070017.
KEGG pathway mcz01200
Class: Pathway map

Carbon metabolism is the most basic aspect of life. This map presents an overall view of central carbon metabolism, where the number of carbons is shown for each compound denoted by a circle, excluding a cofactor (CoA, CoM, THF, or THMPT) that is replaced by an asterisk. The map contains carbon utilization pathways of glycolysis (map00010), pentose phosphate pathway (map00030), and citrate cycle (map00020), and six known carbon fixation pathways (map00710 and map00720) as well as some pathways of methane metabolism (map00680). The six carbon fixation pathways are: (1) reductive pentose phosphate cycle (Calvin cycle) in plants and cyanobacteria that perform oxygenic photosynthesis, (2) reductive citrate cycle in photosynthetic green sulfur bacteria and some chemolithoautotrophs, (3) 3-hydroxypropionate bi-cycle in photosynthetic green nonsulfur bacteria, two variants of 4-hydroxybutyrate pathways in Crenarchaeota called (4) hydroxypropionate-hydroxybutyrate cycle and (5) dicarboxylate-hydroxybutyrate cycle, and (6) reductive acetyl-CoA pathway in methanogenic bacteria.

## Modules complete in this genome
  Serine biosynthesis, glycerate-3P => serine (M00020)
  Cysteine biosynthesis, serine => cysteine (M00021)
  Citrate cycle, first carbon oxidation, oxaloacetate => 2-oxoglutarate (M00010)
  Citrate cycle, second carbon oxidation, 2-oxoglutarate => oxaloacetate (M00011)
  Glyoxylate cycle (M00012)
  Glycolysis, core module involving three-carbon compounds (M00002)
  Pentose phosphate pathway (Pentose phosphate cycle) (M00004)
  PRPP biosynthesis, ribose-5P => PRPP (M00005)
  Pentose phosphate pathway, oxidative phase, glucose-6P => ribulose-5P (M00006)
  Glycolysis (Embden-Meyerhof pathway), glucose => pyruvate (M00001)
  Pentose phosphate pathway, non-oxidative phase, fructose-6P => ribose-5P (M00007)
  Citrate cycle (TCA cycle, Krebs cycle) (M00009)
  Propanoyl-CoA metabolism, propanoyl-CoA => succinyl-CoA (M00741)
  Glycine cleavage system (M00621)
  Phosphate acetyltransferase-acetate kinase pathway, acetyl-CoA => acetate (M00579)
  Pyruvate oxidation, pyruvate => acetyl-CoA (M00307)
  Methylcitrate cycle (M00982)
